A KEGG organism pathway
Organism: Streptococcus agalactiae ILRI112 (Prokaryotes > Bacteria > Bacilli > Streptococcus)
Projected from a reference pathway through KEGG orthologs, so not all of it need apply to this organism.

[Interactions and regulation (reference wiring, genes placed by orthology)]
- Orthophosphate is linked to the complex of SAIL_11070 [pstB]/SAIL_11080 [pstB]/SAIL_19940 [pstB] + SAIL_11090 [pstA]/SAIL_19950 [pstA] + SAIL_11100 [pstC]/SAIL_19960 [pstC] + SAIL_11110 [pstS]/SAIL_19970 [pstS] (relation type not given).
- L-Glutamine is linked to the complex of SAIL_15280 [glnQ] + SAIL_15260 [glnH]/SAIL_15270 [glnH] (relation type not given).
- L-Aspartate/L-Glutamate/L-Glutamine is linked to the complex of SAIL_8620 [peb1A] + SAIL_8600 [peb1B]/SAIL_8610 [peb1B] + SAIL_8630 [peb1C] (relation type not given).
- Hemine is linked to the complex of SAIL_1830 [hrtA] + SAIL_1820 [hrtB] (relation type not given).
- Bacitracin is linked to the complex of SAIL_7170 [bcrA] + SAIL_7160 [bcrB] (relation type not given).
- Spermidine/Putrescine is linked to the complex of SAIL_12240 [potA] + SAIL_12230 [potB] + SAIL_12220 [potC] + SAIL_12210 [potD] (relation type not given).
- Fe3+ is linked to SAIL_19700 [afuA] (relation type not given).
- L-Cystine is linked to the complex of SAIL_3630 [tcyC] + SAIL_16620 [tcyB]/SAIL_3620 [tcyB] + SAIL_16630 [tcyA]/SAIL_16950 [tcyA]/SAIL_3610 [tcyA] (relation type not given).
- L-Arginine/L-Lysine/L-Histidine is linked to the complex of SAIL_14920 [artP] + SAIL_6080 [artQ] + SAIL_6090 [artR] (relation type not given).
- Maltose/Maltodextrin is linked to SAIL_19440 [msmX] (relation type not given).
- Betaine/Choline/L-Proline is linked to the complex of SAIL_18600 [proV] + SAIL_18590 [proW] (relation type not given).
- Betaine/Choline/L-Proline is linked to the complex of SAIL_21230 [opuA]/SAIL_2980 [opuA] + SAIL_2950 [opuBD]/SAIL_2970 [opuBD] + SAIL_21240 [opuC]/SAIL_2960 [opuC] (relation type not given).
- Galactose oligosaccharide/Cyclomaltodextrin/Maltodextrin is linked to the complex of SAIL_19440 [msmX] + SAIL_15040 [ganQ] + SAIL_15030 [ganP] + SAIL_15020 [cycB] (relation type not given).
- L-Lysine is linked to the complex of SAIL_1970 [lysY] + SAIL_1980 [lysX1] (relation type not given).
- L-Valine/L-Leucine/L-Isoleucine is linked to the complex of SAIL_16320 [livF] + SAIL_16330 [livG] + SAIL_16340 [livM] + SAIL_16350 [livH] + SAIL_16360 [livK] (relation type not given).
- Bacitracin is linked to the complex of SAIL_10910 [braD] + SAIL_10920 [braE] (relation type not given).
- Melibiose/Raffinose/Isomaltotriose is linked to SAIL_19440 [msmX] (relation type not given).
- Mannitol/D-Sorbitol is linked to SAIL_19440 [msmX] (relation type not given).
- D-Methionine is linked to the complex of SAIL_16920 [metN]/SAIL_9190 [metN] + SAIL_16910 [metI]/SAIL_9200 [metI] + SAIL_10870 [metQ]/SAIL_16940 [metQ]/SAIL_9210 [metQ] (relation type not given).
- Sucrose/Maltose/alpha,alpha-Trehalose is linked to SAIL_19440 [msmX] (relation type not given).
- Oligopeptide is linked to the complex of SAIL_2160 [oppF] + SAIL_2150 [oppD] + SAIL_2140 [oppC] + SAIL_2130 [oppB] + SAIL_10970 [oppA]/SAIL_2120 [oppA] (relation type not given).
- Nickel(2+) is linked to the complex of SAIL_15740 [nikE] + SAIL_15750 [nikD] + SAIL_15760 [nikC] + SAIL_15770 [nikB] + SAIL_15780 [nikA] (relation type not given).
- Cellobiose is linked to SAIL_19440 [msmX] (relation type not given).
- alpha-1,5-L-Arabinobiose/alpha-1,5-L-Arabinotriose/alpha-1,5-L-Arabinotetraose is linked to SAIL_19440 [msmX] (relation type not given).
- Chitobiose is linked to SAIL_19440 [msmX] (relation type not given).
- D-Glucose/D-Mannose is linked to SAIL_19440 [msmX] (relation type not given).
- Adenosine/Inosine/Uridine is linked to the complex of SAIL_10720 [bmpA]/SAIL_4880 [bmpA] + SAIL_10750 [nupC] + SAIL_10730 [nupA] + SAIL_10740 [nupB] (relation type not given).
- Zinc cation is linked to the complex of SAIL_2240 [znuC] + SAIL_2250 [znuB] + SAIL_19620 [znuA]/SAIL_6560 [znuA] (relation type not given).
- Fe2+/Fe3+/Copper is linked to the complex of SAIL_15900 [mtsB] + SAIL_15890 [mtsC] + SAIL_15910 [mtsA] (relation type not given).
- AI-2/D-Ribose/D-Xylose is linked to the complex of SAIL_1780 [rbsA] + SAIL_1770 [rbsC] + SAIL_1760 [rbsB] (relation type not given).
- Biotin is linked to SAIL_4810 [bioY]/SAIL_5800 [bioY] (relation type not given).
- Biotin is linked to the complex of SAIL_16850 [ecfT]/SAIL_21440 [ecfT]/SAIL_9820 [ecfT] + SAIL_21460 [ecfA1] + SAIL_4810 [bioY]/SAIL_5800 [bioY] + SAIL_21450 [ecfA2] (relation type not given).

[Genes]
- SAIL_19700: Ferric iron ABC transporter, iron-binding protein [K02012]
- SAIL_12210: ABC transporter, periplasmic spermidine putrescine-binding protein PotD (TC 3.A.1.11.1) [K11069]
- SAIL_12220: Spermidine Putrescine ABC transporter permease component potC (TC_3.A.1.11.1) [K11070]
- SAIL_12230: Spermidine Putrescine ABC transporter permease component PotB (TC 3.A.1.11.1) [K11071]
- SAIL_12240: Putrescine transport ATP-binding protein PotA (TC 3.A.1.11.1) [K11072; EC 7.6.2.11]
- SAIL_18590: Glycine betaine ABC transport system, permease protein OpuAB / Glycine betaine ABC transport system,glycine betaine-binding protein OpuAC [K02001, K02002]
- SAIL_18600: Glycine betaine ABC transport system, ATP-binding protein OpuAA [K02000; EC 7.6.2.9]
- SAIL_21240: L-proline glycine betaine binding ABC transporter protein ProX (TC 3.A.1.12.1) / Osmotic adaptation [K05845]
- SAIL_2960: Osmotically activated L-carnitine/choline ABC transporter, substrate-binding protein OpuCC [K05845]
- SAIL_2950: Osmotically activated L-carnitine/choline ABC transporter, permease protein OpuCD [K05846]
- SAIL_2970: Osmotically activated L-carnitine/choline ABC transporter, permease protein OpuCB [K05846]
- SAIL_21230: L-proline glycine betaine ABC transport system permease protein ProV (TC 3.A.1.12.1) [K05847; EC 7.6.2.9]
- SAIL_2980: Osmotically activated L-carnitine/choline ABC transporter, ATP-binding protein OpuCA [K05847; EC 7.6.2.9]
- SAIL_19440: Multiple sugar ABC transporter, ATP-binding protein [K10112; EC 7.5.2.-]
- SAIL_15020: Maltose/maltodextrin ABC transporter, substrate binding periplasmic protein MalE [K15770]
- SAIL_15030: Maltose/maltodextrin ABC transporter, permease protein MalF [K15771]
- SAIL_15040: Maltose/maltodextrin ABC transporter, permease protein MalG [K15772]
- SAIL_10720: Nucleoside-binding protein [K07335]
- SAIL_4880: putative ABC transporter (lipoprotein) [K07335]
- SAIL_10740: Putative deoxyribose-specific ABC transporter,permease protein [K23535]
- SAIL_10750: Putative deoxyribose-specific ABC transporter,permease protein [K23536]
- SAIL_10730: Putative deoxyribose-specific ABC transporter,ATP-binding protein [K23537]
- SAIL_1760: Ribose ABC transport system, periplasmic ribose-binding protein RbsB (TC 3.A.1.2.1) [K10439]
- SAIL_1770: Ribose ABC transport system, permease protein RbsC (TC 3.A.1.2.1) [K10440]
- SAIL_1780: Ribose ABC transport system, ATP-binding protein RbsA (TC 3.A.1.2.1) [K10441; EC 7.5.2.7]
- SAIL_1790: Ribose ABC transport system, high affinity permease RbsD (TC 3.A.1.2.1) [K06726; EC 5.4.99.62]
- SAIL_11110: Phosphate ABC transporter, periplasmic phosphate-binding protein PstS (TC 3.A.1.7.1) [K02040]
- SAIL_19970: Phosphate ABC transporter, periplasmic phosphate-binding protein PstS (TC 3.A.1.7.1) [K02040]
- SAIL_11100: Phosphate transport system permease protein PstC (TC 3.A.1.7.1) [K02037]
- SAIL_19960: Phosphate transport system permease protein PstC (TC 3.A.1.7.1) [K02037]
- SAIL_11090: Phosphate transport system permease protein PstA (TC 3.A.1.7.1) [K02038]
- SAIL_19950: Phosphate transport system permease protein PstA (TC 3.A.1.7.1) [K02038]
- SAIL_11070: Phosphate transport ATP-binding protein PstB (TC 3.A.1.7.1) [K02036; EC 7.3.2.1]
- SAIL_11080: Phosphate transport ATP-binding protein PstB (TC 3.A.1.7.1) [K02036; EC 7.3.2.1]
- SAIL_19940: Phosphate transport ATP-binding protein PstB (TC 3.A.1.7.1) [K02036; EC 7.3.2.1]
- SAIL_15260: Glutamine ABC transporter, glutamine-binding protein/permease protein [K10036]
- SAIL_15270: Glutamine ABC transporter, glutamine-binding protein/permease protein [K10036]
- SAIL_15280: Glutamate transport ATP-binding protein [K10038; EC 7.4.2.1]
- SAIL_8620: Glutamine ABC transporter, periplasmic glutamine-binding protein (TC 3.A.1.3.2) [K10039]
- SAIL_8600: Glutamate transport membrane-spanning protein [K10040]
- SAIL_8610: Glutamate transport permease protein [K10040]
- SAIL_8630: Glutamate transport ATP-binding protein [K10041; EC 7.4.2.1]
- SAIL_16630: Cystine ABC transporter, periplasmic cystine-binding protein FliY [K02424]
- SAIL_16950: Cysteine ABC transporter, substrate-binding protein [K02424]
- SAIL_3610: Cysteine ABC transporter, substrate-binding protein [K02424]
- SAIL_16620: amino acid ABC transporter, permease protein [K10009]
- SAIL_3620: Cysteine ABC transporter, permease protein [K10009]
- SAIL_3630: ABC-type multidrug transport system, ATPase component [K10010; EC 7.4.2.1]
- SAIL_14920: Amino acid ABC transporter, amino acid-binding protein [K23059]
- SAIL_6080: ABC transporter membrane-spanning permease-glutamine transport [K17077]
- SAIL_6090: Glutamate transport ATP-binding protein [K23060; EC 7.4.2.1]
- SAIL_1980: Amino acid ABC transporter, glutamine-binding protein/permease protein [K17073]
- SAIL_1970: Amino acid transport ATP-binding protein [K17076]
- SAIL_16360: High-affinity leucine-specific transport system,periplasmic binding protein LivK (TC 3.A.1.4.1) [K01999]
- SAIL_16350: High-affinity branched-chain amino acid transport system permease protein LivH (TC 3.A.1.4.1) [K01997]
- SAIL_16340: Branched-chain amino acid transport system permease protein LivM (TC 3.A.1.4.1) [K01998]
- SAIL_16330: Branched-chain amino acid transport ATP-binding protein LivG (TC 3.A.1.4.1) [K01995]
- SAIL_16320: Branched-chain amino acid transport ATP-binding protein LivF (TC 3.A.1.4.1) [K01996]
- SAIL_10870: Methionine ABC transporter substrate-binding protein [K02073]
- SAIL_16940: Methionine ABC transporter substrate-binding protein [K02073]
- SAIL_9210: Methionine ABC transporter substrate-binding protein [K02073]
- SAIL_16910: Methionine ABC transporter permease protein [K02072]
- SAIL_9200: Methionine ABC transporter permease protein [K02072]
- SAIL_16920: Methionine ABC transporter ATP-binding protein [K02071]
- SAIL_9190: Methionine ABC transporter ATP-binding protein [K02071]
- SAIL_10970: Oligopeptide ABC transporter, periplasmic oligopeptide-binding protein OppA (TC 3.A.1.5.1) [K15580]
- SAIL_2120: Oligopeptide ABC transporter, periplasmic oligopeptide-binding protein OppA (TC 3.A.1.5.1) [K15580]
- SAIL_2130: Oligopeptide transport system permease protein OppB (TC 3.A.1.5.1) [K15581]
- SAIL_2140: Oligopeptide transport system permease protein OppC (TC 3.A.1.5.1) [K15582]
- SAIL_2150: Oligopeptide transport ATP-binding protein OppD (TC 3.A.1.5.1) [K15583]
- SAIL_2160: Oligopeptide transport ATP-binding protein OppF (TC 3.A.1.5.1) [K10823]
- SAIL_15780: Dipeptide-binding ABC transporter, periplasmic substrate-binding component (TC 3.A.1.5.2) [K15584]
- SAIL_15770: Oligopeptide transport system permease protein OppB (TC 3.A.1.5.1) [K15585]
- SAIL_15760: peptide ABC transporter, permease protein [K15586]
- SAIL_15750: Oligopeptide transport ATP-binding protein OppD (TC 3.A.1.5.1) [K15587; EC 7.2.2.11]
- SAIL_15740: Nickel transport ATP-binding protein NikE (TC 3.A.1.5.3) [K10824; EC 7.2.2.11]
- SAIL_19620: Laminin-binding surface protein [K09815]
- SAIL_6560: Candidate zinc-binding lipoprotein ZinT [K09815]
- SAIL_2250: Zinc ABC transporter, inner membrane permease protein ZnuB [K09816]
- SAIL_2240: Zinc ABC transporter, ATP-binding protein ZnuC [K09817; EC 7.2.2.20]
- SAIL_15910: Manganese ABC transporter, periplasmic-binding protein SitA [K11704]
- SAIL_15890: Manganese ABC transporter, inner membrane permease protein SitD [K11705]
- SAIL_15900: Manganese ABC transporter, ATP-binding protein SitB [K11706]
- SAIL_4810: Substrate-specific component BioY of biotin ECF transporter [K03523]
- SAIL_5800: Substrate-specific component BioY of biotin ECF transporter [K03523]
- SAIL_16850: Transmembrane component MtsC of energizing module of methionine-regulated ECF transporter [K16785]
- SAIL_21440: Transmembrane component of general energizing module of ECF transporters [K16785]
- SAIL_9820: Transmembrane component YkoC of energizing module of thiamin-regulated ECF transporter for HydroxyMethylPyrimidine [K16785]
- SAIL_21460: ATPase component of general energizing module of ECF transporters [K16786; EC 7.-.-.-]
- SAIL_21450: ATPase component of general energizing module of ECF transporters [K16787; EC 7.-.-.-]
- SAIL_8160: CylB protein [K11051]
- SAIL_8150: ABC transporter, ATP-binding protein [K11050]
- SAIL_1820: Heme efflux system permease HrtB [K09813]
- SAIL_1830: Heme efflux system ATPase HrtA [K09814; EC 7.6.2.-]
- SAIL_7160: putative membrane protein [K19310]
- SAIL_7170: Bacitracin transport ATP-binding protein bcrA [K19309]
- SAIL_10920: ABC transporter permease protein [K19084]
- SAIL_10910: ABC transporter ATP-binding protein [K19083]
- SAIL_6390: Cell division protein FtsX [K09811]
- SAIL_6380: Cell division transporter, ATP-binding protein FtsE (TC 3.A.5.1.1) [K09812]
- SAIL_5770: ABC transporter, ATP-binding/permease protein [K18889]
- SAIL_5780: ABC transporter, ATP-binding/permease protein [K18890]
- SAIL_11840: ABC transporter, ATP-binding/permease protein [K18887]
- SAIL_13770: Lipid A export ATP-binding/permease protein MsbA [K18887]
- SAIL_13850: Lipid A export ATP-binding/permease protein MsbA [K18887]
- SAIL_11820: ABC transporter, ATP-binding/permease protein [K18888]
- SAIL_13760: Lipid A export ATP-binding/permease protein MsbA [K18888]
- SAIL_13840: Lipid A export ATP-binding/permease protein MsbA [K18888]
- SAIL_19840: transport ATP-binding protein coma [K20344]
- SAIL_17980: Transport ATP-binding protein CydC [K16012]
- SAIL_17990: Transport ATP-binding protein CydD [K16013]

Name of this pathway: ABC transporters - Streptococcus agalactiae ILRI112
KEGG pathway sagr02010
Class: Environmental Information Processing > Membrane transport
